One subsystem of SRR9220351.asm1 (Gibbons-Lab/2021_microbiome_course_data), a genome-scale metabolic model of an organism or community that the file does not name: 9 reactions and 7 genes.
The model file names no subsystems; reactions are grouped by the subsystem or pathway that their identifiers have in BiGG, VMH, KEGG or MetaCyc, so a group may be only a fragment of its pathway.

- Allantoin + H2O → Allantoate + H+ in the cytosol. Allantoinase (EC 3.5.2.5), encoded by k141_43_10. Rhea 30819, 30820; MetaNetX MNXR95769.
- ATP + CO2 + Ammonium ⇌ ADP + Carbamoyl phosphate + 2 H+ in the cytosol. Carbamate kinase (EC 2.7.2.2), encoded by k141_107_35. Rhea 10152, 10153; KEGG R00150; MetaNetX MNXR96482.
- L-Glutamate + H2O + NAD+ ⇌ 2-Oxoglutarate + 2 H+ + NADH + Ammonia in the cytosol. Glutamate dehydrogenase (NAD) (EC 1.4.1.2, 1.4.1.3, 1.4.1.4), encoded by k141_166_2. Rhea 15133, 15134; KEGG R00243; MetaNetX MNXR100085.
- CO2 + H2O ⇌ Carbonic acid in the cytosol. Carboxylic acid dissociation, encoded by k141_43_2. MetaNetX MNXR138493.
- H+ + NADH + 2 Nitric oxide → H2O + Nitrous oxide + NAD+ in the cytosol. NADH:flavorubredoxin oxidoreductase (EC 1.7.1.14), encoded by k141_175_22 or k141_22_15. Rhea 29607, 29608; KEGG R02492; MetaNetX MNXR101954.
- 5 H+ + 3 NADPH + Nitrite → 2 H2O + 3 NADP+ + Ammonium in the cytosol. Nitrite Reductase (NADPH) (EC 1.7.1.4), encoded by k141_175_22 or k141_75_8. Rhea 24632, 24633; KEGG R00789; MetaNetX MNXR102063.
- 4 H+ + 3 NADH + Nitrite → H2O + 3 NAD+ + Ammonium hydroxide in the cytosol. Nitrite reductase (NADH), encoded by k141_75_8. MetaNetX MNXR102068.
- 4 H+ + 3 NADPH + Nitrite → H2O + 3 NADP+ + Ammonium hydroxide in the cytosol. Nitrite reductase (NADPH) (EC 1.7.1.4), encoded by k141_75_8. MetaNetX MNXR102069.
- H2O + 2 H+ + (-)-Ureidoglycolate → CO2 + Glyoxylate + 2 Ammonium in the cytosol. Ureidoglycolate hydrolase (EC 3.5.1.116, 3.5.3.19), no gene assigned. Rhea 19809, 19810; KEGG R00469; MetaNetX MNXR105091.

Subsystem: Nitrogen metabolism